Selenocompound metabolism in Bifidobacterium dentium
Subsystem of 1689.18 (emmamglass/Bacterial_Pathogens_GENRE_Database), a genome-scale metabolic model of Bifidobacterium dentium. It holds 9 reactions and 21 genes.
The model file names no subsystems; reactions are grouped by the subsystem or pathway that their identifiers have in BiGG, VMH, KEGG or MetaCyc, so a group may be only a fragment of its pathway.
The model names genes by KEGG entries, such as sno:Snov_3279. These are probably homologs, not this organism's own genes.

1. ATP:selenate adenylyltransferase, EC 2.7.7.4
   Selenate + ATP <=> PPi + Adenylylselenate  (cytosol)
   Genes: sno:Snov_3279 or psim:KR76_22530 or bgz:XH91_06245 or gak:X907_0578 or cth:Cthe_2537 or pmob:HG718_01310 or brk:CWS35_01960

2. CHLREDRAFT_179884 aminotransferase-like protein [SP:A8JGE3_CHLRE], EC 4.4.1.16
   Selenocysteine + AH2 <=> L-Alanine + Selenide + A  (cytosol)
   Genes: rvi:RVIR1_05940 or cuj:CUL131002_1183c or bde:BDP_1034

3. Hydrogen selenide:NADP+ oxidoreductase, EC 1.8.1.-, 1.8.1.9
   Selenite + 3 NADPH + 4 H+ <=> 3 H2O + 3 NADP + Selenide  (cytosol)
   Genes: abac:LuPra_00391 or tsm:ASU32_13775 or bdn:BBDE_2134

4. methaneselenol:NADP+ oxidoreductase, EC 1.8.1.9
   Methylselenic acid + 2 NADPH + 3 H+ <=> Methaneselenol + 2 H2O + 2 NADP  (cytosol)
   Genes: abac:LuPra_00391 or tsm:ASU32_13775 or bdn:BBDE_2134

5. Selenomethionine methanethiol-lyase (deaminating), EC 4.4.1.1, 4.4.1.11
   Selenomethionine + H2O <=> Methaneselenol + NH3 + 2-Oxobutyrate  (cytosol)
   Genes: bde:BDP_0406

6. O-phosphorylhomoserine phosphate-lyase (adding selenocysteine), EC 2.5.1.48
   O-Phosphorylhomoserine + Selenocysteine <=> Phosphate + Selenocystathionine  (cytosol)
   Genes: bde:BDP_0671 or bde:BDP_0672

7. Selenocystathionine L-homocysteine-lyase (deaminating), EC 4.4.1.8
   H2O + Selenocystathionine <=> NH3 + Pyruvate + Selenohomocysteine  (cytosol)
   Genes: bde:BDP_0697 or bde:BDP_0050

8. 5-methyltetrahydropteroyltri-L-glutamate:L-selenohomocysteine Se-methyltransferase, EC 2.1.1.13, 2.1.1.14
   Selenohomocysteine + 5-Methyltetrahydropteroyltri-L-glutamate <=> Selenomethionine + Tetrahydropteroyltri-L-glutamate  (cytosol)
   Genes: bde:BDP_1085 or bde:BDP_1111

9. Selenomethionine:tRNAMet ligase (AMP-forming), EC 6.1.1.10
   ATP + 2 H+ + Selenomethionine + tRNA(Met) <=> Selenomethionyl-tRNA(Met) + PPi + AMP  (cytosol)
   Genes: bde:BDP_2119

Genes: sno:Snov_3279, psim:KR76_22530, bgz:XH91_06245, gak:X907_0578, cth:Cthe_2537, pmob:HG718_01310, brk:CWS35_01960, rvi:RVIR1_05940, cuj:CUL131002_1183c, bde:BDP_1034, bde:BDP_1085, bde:BDP_1111, abac:LuPra_00391, tsm:ASU32_13775, bdn:BBDE_2134, bde:BDP_2119, bde:BDP_0406, bde:BDP_0697, bde:BDP_0050, bde:BDP_0671, bde:BDP_0672